AGORA2 Cronobacter sakazakii SP291: Unassigned
Organism: Cronobacter sakazakii SP291
5 reactions and 8 genes.

reaction | equation | compartment | EC | gene rule | PMID
Propanoate:CoA ligase (AMP-forming) irreversible | ATP + H+ + Propionate => Propinol adenylate + Diphosphate | cytosol | - | WP_004386214.1 or CSSP291_RS00570 | -
Propinol Adenylate:Coa Ligase (AMP-Forming) Ec:6.2.1.17 Ec:6.2.1.1 | Propinol adenylate + CoA <=> AMP + H+ + Propanoyl-CoA | cytosol | 6.2.1.17 | CSSP291_RS00570 or WP_004386214.1 | -
ATP:(R)-Glycerate 3-Phosphotransferase Ec:2.7.1.31 | ATP + D-glycerate => 3-Phospho-D-glycerate + ADP + H+ | cytosol | 2.7.1.31 | (CSSP291_RS21515 or WP_015386937.1 or CSSP291_RS13180) or (WP_004386090.1 or CSSP291_RS09400) | -
Isocitrate:NADP+ Oxidoreductase (Decarboxylating) Ec:1.1.1.42 | Isocitrate + NADP+ <=> oxalatosuccinate(3-) + H+ + NADPH | cytosol | 1.1.1.42 | CSSP291_RS10335 | -
Oxalosuccinate:NADP+ Oxidoreductase (Decarboxylating) Ec:1.1.1.42 | oxalatosuccinate(3-) + H+ => 2-Oxoglutarate + CO2 | cytosol | 1.1.1.42 | CSSP291_RS10335 | -

Genes: CSSP291_RS10335, CSSP291_RS00570, WP_004386214.1, CSSP291_RS21515, WP_015386937.1, CSSP291_RS13180, WP_004386090.1, CSSP291_RS09400